Cardiolipin Biosynthesis CL(10:0/10:0/13:0/a-17:0) (SMP0175390, PW177082)

Organism: Homo sapiens
Category: Metabolite Pathway / Metabolic

Description
Cardiolipin (CL) is an important component of the inner mitochondrial membrane where it constitutes about 20% of the total lipid composition. It is essential for the optimal function of numerous enzymes that are involved in mitochondrial energy metabolism (Wikipedia). Cardiolipin biosynthesis occurs mainly in the mitochondria, but there also exists an alternative synthesis route for CDP-diacylglycerol that takes place in the endoplasmic reticulum. This second route may supplement this pathway. All membrane-localized enzymes are coloured dark green in the image. First, dihydroxyacetone phosphate (or glycerone phosphate) from glycolysis is used by the cytosolic enzyme glycerol-3-phosphate dehydrogenase [NAD(+)] to synthesize sn-glycerol 3-phosphate. Second, the mitochondrial outer membrane enzyme glycerol-3-phosphate acyltransferase esterifies an acyl-group to the sn-1 position of sn-glycerol 3-phosphate to form 1-acyl-sn-glycerol 3-phosphate (lysophosphatidic acid or LPA). Third, the enzyme 1-acyl-sn-glycerol-3-phosphate acyltransferase converts LPA into phosphatidic acid (PA or 1,2-diacyl-sn-glycerol 3-phosphate) by esterifying an acyl-group to the sn-2 position of the glycerol backbone. PA is then transferred to the inner mitochondrial membrane to continue cardiolipin synthesis. Fourth, magnesium-dependent phosphatidate cytidylyltransferase catalyzes the conversion of PA into CDP-diacylglycerol. Fifth, CDP-diacylglycerol--glycerol-3-phosphate 3-phosphatidyltransferase synthesizes phosphatidylglycerophosphate (PGP). Sixth, phosphatidylglycerophosphatase and protein-tyrosine phosphatase dephosphorylates PGP to form phosphatidylglycerol (PG). Last, cardiolipin synthase catalyzes the synthesis of cardiolipin by transferring a phosphatidyl group from a second CDP-diacylglycerol to PG. It requires a divalent metal cation cofactor.

Proteins
Glycerol-3-phosphate dehydrogenase [NAD(+)], cytoplasmic (GPD1, P21695); 1-Acyl-sn-glycerol-3-phosphate acyltransferase epsilon (AGPAT5, Q9NUQ2); Phosphatidate cytidylyltransferase 2 (CDS2, O95674); CDP-diacylglycerol--glycerol-3-phosphate 3-phosphatidyltransferase, mitochondrial (PGS1, Q32NB8); Phosphatidylglycerophosphatase and protein-tyrosine phosphatase 1 (PTPMT1, Q8WUK0); Cardiolipin synthase (CRLS1, Q9UJA2); Glycerol-3-phosphate acyltransferase

Genes in the diagram
GPAM

Metabolites
CDP-DG(10:0/10:0); Coenzyme A; Cytidine monophosphate; Cytidine triphosphate; Decanoyl-CoA; Dihydroxyacetone phosphate; Glycerol 3-phosphate; Hydrogen Ion; LysoPA(10:0/0:0); NAD; NADH; PA(10:0/10:0); PG(16:0/16:0); PGP(10:0/10:0); Phosphate; Pyrophosphate; Water

Reactions among these elements
1. Dihydroxyacetone phosphate + NADH => Glycerol 3-phosphate + NAD; catalysed by Glycerol-3-phosphate dehydrogenase [NAD(+)], cytoplasmic (GPD1)
2. Decanoyl-CoA + Glycerol 3-phosphate => Coenzyme A + LysoPA(10:0/0:0); catalysed by Glycerol-3-phosphate acyltransferase (GPAM), glycerol-3-phosphate acyltransferase
3. LysoPA(10:0/0:0) + Decanoyl-CoA => Coenzyme A + PA(10:0/10:0); catalysed by 1-Acyl-sn-glycerol-3-phosphate acyltransferase epsilon

References
PMID 16678169, PMID 21173190, PMID 22409430, PMID 18238778, PMID 16460752, PMID 24549054, PMID 7772607, PMID 14702039, PMID 17974005